Mus musculus (SchroederLabWSU/ecMMU1868-TPS): Reactions with no subsystem (part 5 of 6)
Organism: Mus musculus
2068 reactions and 1850 genes.

1256. usage_prot_Q14BH5
   prot_pool -> prot_Q14BH5  (cytoplasm)
   Genes: Pfas

1257. usage_prot_Q14BN8
   prot_pool -> prot_Q14BN8  (cytoplasm)
   Genes: Rwdd2a

1258. usage_prot_Q14BT6
   prot_pool -> prot_Q14BT6  (cytoplasm)
   Genes: A4gnt

1259. usage_prot_Q14C44
   prot_pool -> prot_Q14C44  (cytoplasm)
   Genes: Tecr

1260. usage_prot_Q14DH7
   prot_pool -> prot_Q14DH7  (cytoplasm)
   Genes: Acss3

1261. usage_prot_Q1A3B0
   prot_pool -> prot_Q1A3B0  (cytoplasm)
   Genes: Cers3

1262. usage_prot_Q1A6V0
   prot_pool -> prot_Q1A6V0  (cytoplasm)
   Genes: Inpp4b

1263. usage_prot_Q1RLK6
   prot_pool -> prot_Q1RLK6  (cytoplasm)
   Genes: B3gnt4

1264. usage_prot_Q2KHL4
   prot_pool -> prot_Q2KHL4  (cytoplasm)
   Genes: Cyp3a16

1265. usage_prot_Q2NKH9
   prot_pool -> prot_Q2NKH9  (cytoplasm)
   Genes: Glt6d1

1266. usage_prot_Q2T9H5
   prot_pool -> prot_Q2T9H5  (cytoplasm)
   Genes: Vnn3

1267. usage_prot_Q2TK25
   prot_pool -> prot_Q2TK25  (cytoplasm)
   Genes: Slc2a8

1268. usage_prot_Q2VTA1
   prot_pool -> prot_Q2VTA1  (cytoplasm)
   Genes: Synj2

1269. usage_prot_Q2XU92
   prot_pool -> prot_Q2XU92  (cytoplasm)
   Genes: Acsbg2

1270. usage_prot_Q32M04
   prot_pool -> prot_Q32M04  (cytoplasm)
   Genes: Prps1l1

1271. usage_prot_Q37018
   prot_pool -> prot_Q37018  (cytoplasm)
   Genes: mt-Nd5

1272. usage_prot_Q3KNK3
   prot_pool -> prot_Q3KNK3  (cytoplasm)
   Genes: Cyb5r2

1273. usage_prot_Q3T9E7
   prot_pool -> prot_Q3T9E7  (cytoplasm)
   Genes: Slc14a1

1274. usage_prot_Q3T9H9
   prot_pool -> prot_Q3T9H9  (cytoplasm)
   Genes: Fads3

1275. usage_prot_Q3TA19
   prot_pool -> prot_Q3TA19  (cytoplasm)
   Genes: Slc4a1

1276. usage_prot_Q3TA21
   prot_pool -> prot_Q3TA21  (cytoplasm)
   Genes: Cyp7b1

1277. usage_prot_Q3TAH6
   prot_pool -> prot_Q3TAH6  (cytoplasm)
   Genes: Mansc1

1278. usage_prot_Q3TAS8
   prot_pool -> prot_Q3TAS8  (cytoplasm)
   Genes: Dpysl3

1279. usage_prot_Q3TAW7
   prot_pool -> prot_Q3TAW7  (cytoplasm)
   Genes: Glb1

1280. usage_prot_Q3TB95
   prot_pool -> prot_Q3TB95  (cytoplasm)
   Genes: Man2b1

1281. usage_prot_Q3TCD4
   prot_pool -> prot_Q3TCD4  (cytoplasm)
   Genes: Eci2

1282. usage_prot_Q3TCI8
   prot_pool -> prot_Q3TCI8  (cytoplasm)
   Genes: Gne

1283. usage_prot_Q3TCW3
   prot_pool -> prot_Q3TCW3  (cytoplasm)
   Genes: Fuca1

1284. usage_prot_Q3TDK1
   prot_pool -> prot_Q3TDK1  (cytoplasm)
   Genes: Pigc

1285. usage_prot_Q3TDR0
   prot_pool -> prot_Q3TDR0  (cytoplasm)
   Genes: Kdsr

1286. usage_prot_Q3TED0
   prot_pool -> prot_Q3TED0  (cytoplasm)
   Genes: Slco2a1

1287. usage_prot_Q3TEF1
   prot_pool -> prot_Q3TEF1  (cytoplasm)
   Genes: Gclc

1288. usage_prot_Q3TEL5
   prot_pool -> prot_Q3TEL5  (cytoplasm)
   Genes: Lipa

1289. usage_prot_Q3TF14
   prot_pool -> prot_Q3TF14  (cytoplasm)
   Genes: Ahcy

1290. usage_prot_Q3TF25
   prot_pool -> prot_Q3TF25  (cytoplasm)
   Genes: Atp5po

1291. usage_prot_Q3TF56
   prot_pool -> prot_Q3TF56  (cytoplasm)
   Genes: Pigq

1292. usage_prot_Q3TFB5
   prot_pool -> prot_Q3TFB5  (cytoplasm)
   Genes: Nans

1293. usage_prot_Q3TFH8
   prot_pool -> prot_Q3TFH8  (cytoplasm)
   Genes: Pgm3

1294. usage_prot_Q3TFM8
   prot_pool -> prot_Q3TFM8  (cytoplasm)
   Genes: H6pd

1295. usage_prot_Q3TFQ8
   prot_pool -> prot_Q3TFQ8  (cytoplasm)
   Genes: Pygb

1296. usage_prot_Q3TG86
   prot_pool -> prot_Q3TG86  (cytoplasm)
   Genes: Cyp11b1

1297. usage_prot_Q3TGH1
   prot_pool -> prot_Q3TGH1  (cytoplasm)
   Genes: Nnt

1298. usage_prot_Q3THM1
   prot_pool -> prot_Q3THM1  (cytoplasm)
   Genes: Uqcrc1

1299. usage_prot_Q3THQ0
   prot_pool -> prot_Q3THQ0  (cytoplasm)
   Genes: Hexa

1300. usage_prot_Q3TI06
   prot_pool -> prot_Q3TI06  (cytoplasm)
   Genes: Ugdh

1301. usage_prot_Q3TI27
   prot_pool -> prot_Q3TI27  (cytoplasm)
   Genes: Prps1

1302. usage_prot_Q3TI34
   prot_pool -> prot_Q3TI34  (cytoplasm)
   Genes: Gpx4

1303. usage_prot_Q3TIA9
   prot_pool -> prot_Q3TIA9  (cytoplasm)
   Genes: Asns

1304. usage_prot_Q3TIE8
   prot_pool -> prot_Q3TIE8  (cytoplasm)
   Genes: Dld

1305. usage_prot_Q3TIF7
   prot_pool -> prot_Q3TIF7  (cytoplasm)
   Genes: Smyd3

1306. usage_prot_Q3TJ21
   prot_pool -> prot_Q3TJ21  (cytoplasm)
   Genes: Pycr2

1307. usage_prot_Q3TJ66
   prot_pool -> prot_Q3TJ66  (cytoplasm)
   Genes: Aldob

1308. usage_prot_Q3TJQ2
   prot_pool -> prot_Q3TJQ2  (cytoplasm)
   Genes: Slc35b2

1309. usage_prot_Q3TJQ7
   prot_pool -> prot_Q3TJQ7  (cytoplasm)
   Genes: Pygl

1310. usage_prot_Q3TLH6
   prot_pool -> prot_Q3TLH6  (cytoplasm)
   Genes: Fabp5

1311. usage_prot_Q3TLJ6
   prot_pool -> prot_Q3TLJ6  (cytoplasm)
   Genes: Coq3

1312. usage_prot_Q3TLK5
   prot_pool -> prot_Q3TLK5  (cytoplasm)
   Genes: Abca4

1313. usage_prot_Q3TMA0
   prot_pool -> prot_Q3TMA0  (cytoplasm)
   Genes: Slc16a3

1314. usage_prot_Q3TMR9
   prot_pool -> prot_Q3TMR9  (cytoplasm)
   Genes: Slc12a5

1315. usage_prot_Q3TMU4
   prot_pool -> prot_Q3TMU4  (cytoplasm)
   Genes: Cndp1

1316. usage_prot_Q3TN26
   prot_pool -> prot_Q3TN26  (cytoplasm)
   Genes: Slc27a1

1317. usage_prot_Q3TN75
   prot_pool -> prot_Q3TN75  (cytoplasm)
   Genes: Abcb4

1318. usage_prot_Q3TN91
   prot_pool -> prot_Q3TN91  (cytoplasm)
   Genes: Abca3

1319. usage_prot_Q3TNA0
   prot_pool -> prot_Q3TNA0  (cytoplasm)
   Genes: Cyp4b1

1320. usage_prot_Q3TNJ8
   prot_pool -> prot_Q3TNJ8  (cytoplasm)
   Genes: Pik3cb

1321. usage_prot_Q3TNK0
   prot_pool -> prot_Q3TNK0  (cytoplasm)
   Genes: Acmsd

1322. usage_prot_Q3TNK3
   prot_pool -> prot_Q3TNK3  (cytoplasm)
   Genes: Gpx7

1323. usage_prot_Q3TP30
   prot_pool -> prot_Q3TP30  (cytoplasm)
   Genes: Xdh

1324. usage_prot_Q3TP36
   prot_pool -> prot_Q3TP36  (cytoplasm)
   Genes: Slc12a2

1325. usage_prot_Q3TP55
   prot_pool -> prot_Q3TP55  (cytoplasm)
   Genes: Cyp24a1

1326. usage_prot_Q3TPD9
   prot_pool -> prot_Q3TPD9  (cytoplasm)
   Genes: Maoa

1327. usage_prot_Q3TPM8
   prot_pool -> prot_Q3TPM8  (cytoplasm)
   Genes: B4galt6

1328. usage_prot_Q3TPP2
   prot_pool -> prot_Q3TPP2  (cytoplasm)
   Genes: Ctps1

1329. usage_prot_Q3TPV0
   prot_pool -> prot_Q3TPV0  (cytoplasm)
   Genes: Slc5a7

1330. usage_prot_Q3TQK8
   prot_pool -> prot_Q3TQK8  (cytoplasm)
   Genes: Sqle

1331. usage_prot_Q3TQP7
   prot_pool -> prot_Q3TQP7  (cytoplasm)
   Genes: Acat1

1332. usage_prot_Q3TRA2
   prot_pool -> prot_Q3TRA2  (cytoplasm)
   Genes: Ust

1333. usage_prot_Q3TRY2
   prot_pool -> prot_Q3TRY2  (cytoplasm)
   Genes: Slc6a19

1334. Glycine transport, pap (GLYtpap_EXP_5)
   Glycine [synaptic cleft] + Sodium [synaptic cleft] + 5.26246 prot_Q3TRY2 [cytoplasm] + 2.17458 prot_Q9ESG4 [cytoplasm] -> Glycine [perisynaptic astrocytic process] + Sodium [perisynaptic astrocytic process]
   Genes: Slc6a19 and Cltrn

1335. usage_prot_Q3TS02
   prot_pool -> prot_Q3TS02  (cytoplasm)
   Genes: Acly

1336. usage_prot_Q3TSD4
   prot_pool -> prot_Q3TSD4  (cytoplasm)
   Genes: Me2

1337. usage_prot_Q3TTS0
   prot_pool -> prot_Q3TTS0  (cytoplasm)
   Genes: Sat2

1338. usage_prot_Q3TUH5
   prot_pool -> prot_Q3TUH5  (cytoplasm)
   Genes: Pafah1b1

1339. usage_prot_Q3TVD9
   prot_pool -> prot_Q3TVD9  (cytoplasm)
   Genes: Mccc1

1340. usage_prot_Q3TW96
   prot_pool -> prot_Q3TW96  (cytoplasm)
   Genes: Uap1l1

1341. usage_prot_Q3TWI5
   prot_pool -> prot_Q3TWI5  (cytoplasm)
   Genes: Gsr

1342. usage_prot_Q3TWT5
   prot_pool -> prot_Q3TWT5  (cytoplasm)
   Genes: Asah1

1343. usage_prot_Q3TX25
   prot_pool -> prot_Q3TX25  (cytoplasm)
   Genes: Aldh3b1

1344. usage_prot_Q3TXF9
   prot_pool -> prot_Q3TXF9  (cytoplasm)
   Genes: Atp1a1

1345. usage_prot_Q3TXR9
   prot_pool -> prot_Q3TXR9  (cytoplasm)
   Genes: Hexb

1346. usage_prot_Q3TXV9
   prot_pool -> prot_Q3TXV9  (cytoplasm)
   Genes: Galnt10

1347. usage_prot_Q3TY45
   prot_pool -> prot_Q3TY45  (cytoplasm)
   Genes: Slc5a6

1348. usage_prot_Q3TYJ1
   prot_pool -> prot_Q3TYJ1  (cytoplasm)
   Genes: Slc18a3

1349. usage_prot_Q3TYS9
   prot_pool -> prot_Q3TYS9  (cytoplasm)
   Genes: Oplah

1350. usage_prot_Q3TZ45
   prot_pool -> prot_Q3TZ45  (cytoplasm)
   Genes: Acss1

1351. usage_prot_Q3TZ78
   prot_pool -> prot_Q3TZ78  (cytoplasm)
   Genes: Lct

1352. usage_prot_Q3U047
   prot_pool -> prot_Q3U047  (cytoplasm)
   Genes: Pigt

1353. usage_prot_Q3U0P5
   prot_pool -> prot_Q3U0P5  (cytoplasm)
   Genes: Entpd6

1354. usage_prot_Q3U129
   prot_pool -> prot_Q3U129  (cytoplasm)
   Genes: Qtgal

1355. usage_prot_Q3U1J0
   prot_pool -> prot_Q3U1J0  (cytoplasm)
   Genes: Slc38a5

1356. Glutamine transport, syn (GLNtsyn_EXP_1)
   L-Glutamine [perisynaptic astrocytic process] + Proton [synaptic cleft] + 2 Sodium [perisynaptic astrocytic process] + 15.6035 prot_Q3U1J0 [cytoplasm] -> L-Glutamine [synaptic cleft] + Proton [perisynaptic astrocytic process] + 2 Sodium [synaptic cleft]
   Genes: Slc38a5

1357. Glutamine transport, syn (reversible) (GLNtsyn_REV_EXP_1)
   L-Glutamine [synaptic cleft] + Proton [perisynaptic astrocytic process] + 2 Sodium [synaptic cleft] + 15.6035 prot_Q3U1J0 [cytoplasm] -> L-Glutamine [perisynaptic astrocytic process] + Proton [synaptic cleft] + 2 Sodium [perisynaptic astrocytic process]
   Genes: Slc38a5

1358. Glutamine transport, pap (reversible) (GLNtpap_REV)
   L-Glutamine [perisynaptic astrocytic process] -> L-Glutamine [cytoplasm]

1359. Glutamine transport, pap (GLNtpap)
   L-Glutamine [cytoplasm] -> L-Glutamine [perisynaptic astrocytic process]

1360. Glutamine transport, syn (GLNtsyn_EXP_2)
   L-Glutamine [perisynaptic astrocytic process] + Proton [synaptic cleft] + 2 Sodium [perisynaptic astrocytic process] + 4.18081 prot_Q9DCP2 [cytoplasm] -> L-Glutamine [synaptic cleft] + Proton [perisynaptic astrocytic process] + 2 Sodium [synaptic cleft]
   Genes: Slc38a3

1361. Glutamine transport, syn (reversible) (GLNtsyn_REV_EXP_2)
   L-Glutamine [synaptic cleft] + Proton [perisynaptic astrocytic process] + 2 Sodium [synaptic cleft] + 4.18081 prot_Q9DCP2 [cytoplasm] -> L-Glutamine [perisynaptic astrocytic process] + Proton [synaptic cleft] + 2 Sodium [perisynaptic astrocytic process]
   Genes: Slc38a3

1362. Serine transport, syn (SERtsyn)
   Proton [synaptic cleft] + 2 Sodium [perisynaptic astrocytic process] + 16.1394 prot_Q3U1J0 [cytoplasm] + L-Serine [perisynaptic astrocytic process] -> Proton [perisynaptic astrocytic process] + 2 Sodium [synaptic cleft] + L-Serine [synaptic cleft]
   Genes: Slc38a5

1363. Serine transport, syn (reversible) (SERtsyn_REV)
   Proton [perisynaptic astrocytic process] + 2 Sodium [synaptic cleft] + 16.1394 prot_Q3U1J0 [cytoplasm] + L-Serine [synaptic cleft] -> Proton [synaptic cleft] + 2 Sodium [perisynaptic astrocytic process] + L-Serine [perisynaptic astrocytic process]
   Genes: Slc38a5

1364. Serine transport, pap (reversible) (SERtpap_REV)
   L-Serine [perisynaptic astrocytic process] -> L-Serine [cytoplasm]

1365. Serine transport, pap (SERtpap)
   L-Serine [cytoplasm] -> L-Serine [perisynaptic astrocytic process]

1366. usage_prot_Q3U3I1
   prot_pool -> prot_Q3U3I1  (cytoplasm)
   Genes: Ca4

1367. usage_prot_Q3U4P6
   prot_pool -> prot_Q3U4P6  (cytoplasm)
   Genes: Sgpp1

1368. usage_prot_Q3U548
   prot_pool -> prot_Q3U548  (cytoplasm)
   Genes: Ugp2

1369. usage_prot_Q3U5Q7
   prot_pool -> prot_Q3U5Q7  (cytoplasm)
   Genes: Cmpk2

1370. usage_prot_Q3U5U0
   prot_pool -> prot_Q3U5U0  (cytoplasm)
   Genes: Lpl

1371. usage_prot_Q3U5U6
   prot_pool -> prot_Q3U5U6  (cytoplasm)
   Genes: Hmox1

1372. usage_prot_Q3U643
   prot_pool -> prot_Q3U643  (cytoplasm)
   Genes: Pigs

1373. usage_prot_Q3U6K9
   prot_pool -> prot_Q3U6K9  (cytoplasm)
   Genes: Psat1

1374. usage_prot_Q3U6W4
   prot_pool -> prot_Q3U6W4  (cytoplasm)
   Genes: Hmox2

1375. usage_prot_Q3U7E0
   prot_pool -> prot_Q3U7E0  (cytoplasm)
   Genes: Atp6v1g1

1376. usage_prot_Q3U816
   prot_pool -> prot_Q3U816  (cytoplasm)
   Genes: Htatip2

1377. usage_prot_Q3U8K7
   prot_pool -> prot_Q3U8K7  (cytoplasm)
   Genes: Kmt5b

1378. usage_prot_Q3U926
   prot_pool -> prot_Q3U926  (cytoplasm)
   Genes: Ptpmt1

1379. usage_prot_Q3U9G9
   prot_pool -> prot_Q3U9G9  (cytoplasm)
   Genes: Lbr

1380. usage_prot_Q3U9N9
   prot_pool -> prot_Q3U9N9  (cytoplasm)
   Genes: Slc16a10

1381. usage_prot_Q3UA32
   prot_pool -> prot_Q3UA32  (cytoplasm)
   Genes: Galnt2

1382. usage_prot_Q3UAG2
   prot_pool -> prot_Q3UAG2  (cytoplasm)
   Genes: Pgd

1383. usage_prot_Q3UDM1
   prot_pool -> prot_Q3UDM1  (cytoplasm)
   Genes: Abcc1

1384. usage_prot_Q3UDM3
   prot_pool -> prot_Q3UDM3  (cytoplasm)
   Genes: Ptges

1385. usage_prot_Q3UE85
   prot_pool -> prot_Q3UE85  (cytoplasm)
   Genes: Slc17a8

1386. usage_prot_Q3UEE8
   prot_pool -> prot_Q3UEE8  (cytoplasm)
   Genes: Hao1

1387. usage_prot_Q3UEI8
   prot_pool -> prot_Q3UEI8  (cytoplasm)
   Genes: Ugt2b35

1388. usage_prot_Q3UEJ8
   prot_pool -> prot_Q3UEJ8  (cytoplasm)
   Genes: Pipox

1389. usage_prot_Q3UEK0
   prot_pool -> prot_Q3UEK0  (cytoplasm)
   Genes: Vnn1

1390. usage_prot_Q3UEK4
   prot_pool -> prot_Q3UEK4  (cytoplasm)
   Genes: Upb1

1391. usage_prot_Q3UEL5
   prot_pool -> prot_Q3UEL5  (cytoplasm)
   Genes: Uroc1

1392. usage_prot_Q3UEN8
   prot_pool -> prot_Q3UEN8  (cytoplasm)
   Genes: Cyp3a11

1393. usage_prot_Q3UEQ9
   prot_pool -> prot_Q3UEQ9  (cytoplasm)
   Genes: Aass

1394. usage_prot_Q3UFR4
   prot_pool -> prot_Q3UFR4  (cytoplasm)
   Genes: Slc1a5

1395. usage_prot_Q3UG45
   prot_pool -> prot_Q3UG45  (cytoplasm)
   Genes: Slc7a5

1396. usage_prot_Q3UGA8
   prot_pool -> prot_Q3UGA8  (cytoplasm)
   Genes: Ppat

1397. usage_prot_Q3UGL8
   prot_pool -> prot_Q3UGL8  (cytoplasm)
   Genes: Nudt12

1398. usage_prot_Q3UHB1
   prot_pool -> prot_Q3UHB1  (cytoplasm)
   Genes: Nt5dc3

1399. usage_prot_Q3UHN9
   prot_pool -> prot_Q3UHN9  (cytoplasm)
   Genes: Ndst1

1400. usage_prot_Q3UIA4
   prot_pool -> prot_Q3UIA4  (cytoplasm)
   Genes: Aldh1a3

1401. usage_prot_Q3UIM5
   prot_pool -> prot_Q3UIM5  (cytoplasm)
   Genes: Cpt1b

1402. usage_prot_Q3UIU9
   prot_pool -> prot_Q3UIU9  (cytoplasm)
   Genes: Hsd3b4

1403. usage_prot_Q3UJ95
   prot_pool -> prot_Q3UJ95  (cytoplasm)
   Genes: Pip4k2b

1404. usage_prot_Q3UJL7
   prot_pool -> prot_Q3UJL7  (cytoplasm)
   Genes: Srm

1405. usage_prot_Q3UJV6
   prot_pool -> prot_Q3UJV6  (cytoplasm)
   Genes: Uqcr11

1406. usage_prot_Q3UJW9
   prot_pool -> prot_Q3UJW9  (cytoplasm)
   Genes: Akr1a1

1407. usage_prot_Q3UKH3
   prot_pool -> prot_Q3UKH3  (cytoplasm)
   Genes: Acaa2

1408. usage_prot_Q3UMM7
   prot_pool -> prot_Q3UMM7  (cytoplasm)
   Genes: Adh7

1409. usage_prot_Q3UMR9
   prot_pool -> prot_Q3UMR9  (cytoplasm)
   Genes: Slc5a3

1410. usage_prot_Q3UNJ7
   prot_pool -> prot_Q3UNJ7  (cytoplasm)
   Genes: B3gnt3

1411. usage_prot_Q3UNS8
   prot_pool -> prot_Q3UNS8  (cytoplasm)
   Genes: Aadat

1412. usage_prot_Q3UNU6
   prot_pool -> prot_Q3UNU6  (cytoplasm)
   Genes: Hao2

1413. usage_prot_Q3UNX5
   prot_pool -> prot_Q3UNX5  (cytoplasm)
   Genes: Acsm3

1414. usage_prot_Q3UPH6
   prot_pool -> prot_Q3UPH6  (cytoplasm)
   Genes: Slc26a1

1415. usage_prot_Q3UQ25
   prot_pool -> prot_Q3UQ25  (cytoplasm)
   Genes: Pde3b

1416. usage_prot_Q3UQ81
   prot_pool -> prot_Q3UQ81  (cytoplasm)
   Genes: P4ha2

1417. usage_prot_Q3UQD4
   prot_pool -> prot_Q3UQD4  (cytoplasm)
   Genes: Aqp2

1418. usage_prot_Q3UQM5
   prot_pool -> prot_Q3UQM5  (cytoplasm)
   Genes: Rdh14

1419. usage_prot_Q3US15
   prot_pool -> prot_Q3US15  (cytoplasm)
   Genes: Nsdhl

1420. usage_prot_Q3US35
   prot_pool -> prot_Q3US35  (cytoplasm)
   Genes: Slc1a4

1421. usage_prot_Q3US57
   prot_pool -> prot_Q3US57  (cytoplasm)
   Genes: Smpd3

1422. usage_prot_Q3USA0
   prot_pool -> prot_Q3USA0  (cytoplasm)
   Genes: Slc22a5

1423. usage_prot_Q3USB7
   prot_pool -> prot_Q3USB7  (cytoplasm)
   Genes: Plcl1

1424. usage_prot_Q3USF0
   prot_pool -> prot_Q3USF0  (cytoplasm)
   Genes: B3gnt6

1425. usage_prot_Q3UTL4
   prot_pool -> prot_Q3UTL4  (cytoplasm)
   Genes: Slc7a1

1426. usage_prot_Q3UTP5
   prot_pool -> prot_Q3UTP5  (cytoplasm)
   Genes: Slc8a3

1427. usage_prot_Q3UU45
   prot_pool -> prot_Q3UU45  (cytoplasm)
   Genes: Pfkfb3

1428. usage_prot_Q3UUK9
   prot_pool -> prot_Q3UUK9  (cytoplasm)
   Genes: Pde8b

1429. usage_prot_Q3UUQ7
   prot_pool -> prot_Q3UUQ7  (cytoplasm)
   Genes: Pgap1

1430. usage_prot_Q3UUT8
   prot_pool -> prot_Q3UUT8  (cytoplasm)
   Genes: Pten

1431. usage_prot_Q3UUW7
   prot_pool -> prot_Q3UUW7  (cytoplasm)
   Genes: Extl3

1432. usage_prot_Q3UW35
   prot_pool -> prot_Q3UW35  (cytoplasm)
   Genes: B4galt4

1433. usage_prot_Q3UW87
   prot_pool -> prot_Q3UW87  (cytoplasm)
   Genes: Cyp3a13

1434. usage_prot_Q3UWI3
   prot_pool -> prot_Q3UWI3  (cytoplasm)
   Genes: Slc33a1

1435. usage_prot_Q3UWJ1
   prot_pool -> prot_Q3UWJ1  (cytoplasm)
   Genes: Pank3

1436. usage_prot_Q3UWW4
   prot_pool -> prot_Q3UWW4  (cytoplasm)
   Genes: Slc24a2

1437. usage_prot_Q3UWW7
   prot_pool -> prot_Q3UWW7  (cytoplasm)
   Genes: Pik3c2a

1438. usage_prot_Q3UXZ9
   prot_pool -> prot_Q3UXZ9  (cytoplasm)
   Genes: Rbp2

1439. usage_prot_Q3UY05
   prot_pool -> prot_Q3UY05  (cytoplasm)
   Genes: Ndufs8

1440. usage_prot_Q3UYC1
   prot_pool -> prot_Q3UYC1  (cytoplasm)
   Genes: Mvd

1441. usage_prot_Q3UYE0
   prot_pool -> prot_Q3UYE0  (cytoplasm)
   Genes: Abcd2

1442. usage_prot_Q3UYK1
   prot_pool -> prot_Q3UYK1  (cytoplasm)
   Genes: Kl

1443. usage_prot_Q3UZQ0
   prot_pool -> prot_Q3UZQ0  (cytoplasm)
   Genes: Sptlc2

1444. usage_prot_Q3V050
   prot_pool -> prot_Q3V050  (cytoplasm)
   Genes: Slc47a2

1445. usage_prot_Q3V0K6
   prot_pool -> prot_Q3V0K6  (cytoplasm)
   Genes: Kmo

1446. usage_prot_Q3V132
   prot_pool -> prot_Q3V132  (cytoplasm)
   Genes: Slc25a31

1447. usage_prot_Q3V1J3
   prot_pool -> prot_Q3V1J3  (cytoplasm)
   Genes: Epx

1448. usage_prot_Q3V1Q3
   prot_pool -> prot_Q3V1Q3  (cytoplasm)
   Genes: Adcy2

1449. usage_prot_Q3V218
   prot_pool -> prot_Q3V218  (cytoplasm)
   Genes: Uck1

1450. usage_prot_Q3V2F4
   prot_pool -> prot_Q3V2F4  (cytoplasm)
   Genes: St3gal4

1451. usage_prot_Q3V399
   prot_pool -> prot_Q3V399  (cytoplasm)
   Genes: Mthfr

1452. usage_prot_Q3V3R1
   prot_pool -> prot_Q3V3R1  (cytoplasm)
   Genes: Mthfd1l

1453. usage_prot_Q496S1
   prot_pool -> prot_Q496S1  (cytoplasm)
   Genes: Adh4

1454. usage_prot_Q497P0
   prot_pool -> prot_Q497P0  (cytoplasm)
   Genes: Galntl5

1455. usage_prot_Q499C7
   prot_pool -> prot_Q499C7  (cytoplasm)
   Genes: Bche

1456. usage_prot_Q4FJK0
   prot_pool -> prot_Q4FJK0  (cytoplasm)
   Genes: Decr1

1457. usage_prot_Q4FK74
   prot_pool -> prot_Q4FK74  (cytoplasm)
   Genes: Atp5f1d

1458. usage_prot_Q4FK77
   prot_pool -> prot_Q4FK77  (cytoplasm)
   Genes: Aqp9

1459. usage_prot_Q4FZG0
   prot_pool -> prot_Q4FZG0  (cytoplasm)
   Genes: Hsd17b14

1460. usage_prot_Q4KWH5
   prot_pool -> prot_Q4KWH5  (cytoplasm)
   Genes: Plch1

1461. usage_prot_Q4LDG0
   prot_pool -> prot_Q4LDG0  (cytoplasm)
   Genes: Slc27a5

1462. usage_prot_Q4V9V3
   prot_pool -> prot_Q4V9V3  (cytoplasm)
   Genes: Elovl1

1463. usage_prot_Q4VA32
   prot_pool -> prot_Q4VA32  (cytoplasm)
   Genes: Acot13

1464. usage_prot_Q4VAE8
   prot_pool -> prot_Q4VAE8  (cytoplasm)
   Genes: Ndufb4

1465. usage_prot_Q4VAI2
   prot_pool -> prot_Q4VAI2  (cytoplasm)
   Genes: Acp1

1466. usage_prot_Q504N0
   prot_pool -> prot_Q504N0  (cytoplasm)
   Genes: Cpa2

1467. usage_prot_Q505Q3
   prot_pool -> prot_Q505Q3  (cytoplasm)
   Genes: Fuca2

1468. usage_prot_Q50L42
   prot_pool -> prot_Q50L42  (cytoplasm)
   Genes: Pla2g4e

1469. Formation of 2-Linoleoylglycerophosphoethanolamine by Phospholipase A2 (PE2LINL_HSPLA2_EXP_9)
   Water + Phosphatidylethanolamine + 51.545 prot_Q50L42 -> R Total 2 Position + Proton + 2-Linoleoylglycerophosphoethanolamine  (cytoplasm)
   Genes: Pla2g4e

1470. usage_prot_Q542H7
   prot_pool -> prot_Q542H7  (cytoplasm)
   Genes: Fabp4

1471. usage_prot_Q542Y0
   prot_pool -> prot_Q542Y0  (cytoplasm)
   Genes: Nqo1

1472. usage_prot_Q543E2
   prot_pool -> prot_Q543E2  (cytoplasm)
   Genes: Slc25a15

1473. usage_prot_Q544C3
   prot_pool -> prot_Q544C3  (cytoplasm)
   Genes: Stard3

1474. usage_prot_Q544S6
   prot_pool -> prot_Q544S6  (cytoplasm)
   Genes: Cyp39a1

1475. usage_prot_Q545N8
   prot_pool -> prot_Q545N8  (cytoplasm)
   Genes: Pmm2

1476. usage_prot_Q545S0
   prot_pool -> prot_Q545S0  (cytoplasm)
   Genes: Tst

1477. usage_prot_Q569Z0
   prot_pool -> prot_Q569Z0  (cytoplasm)
   Genes: Rpl14

1478. usage_prot_Q571E4
   prot_pool -> prot_Q571E4  (cytoplasm)
   Genes: Galns

1479. usage_prot_Q5BKQ4
   prot_pool -> prot_Q5BKQ4  (cytoplasm)
   Genes: Pnliprp1

1480. usage_prot_Q5DTF9
   prot_pool -> prot_Q5DTF9  (cytoplasm)
   Genes: B3gat1

1481. usage_prot_Q5DTK1
   prot_pool -> prot_Q5DTK1  (cytoplasm)
   Genes: Chsy3

1482. usage_prot_Q5DX24
   prot_pool -> prot_Q5DX24  (cytoplasm)
   Genes: Aqp7

1483. usage_prot_Q5EBH4
   prot_pool -> prot_Q5EBH4  (cytoplasm)
   Genes: Dmgdh

1484. usage_prot_Q5EBJ0
   prot_pool -> prot_Q5EBJ0  (cytoplasm)
   Genes: Fabp3

1485. usage_prot_Q5F1Z8
   prot_pool -> prot_Q5F1Z8  (cytoplasm)
   Genes: Gm2a

1486. usage_prot_Q5F204
   prot_pool -> prot_Q5F204  (cytoplasm)
   Genes: Mdh1b

1487. usage_prot_Q5F2L2
   prot_pool -> prot_Q5F2L2  (cytoplasm)
   Genes: Pofut3

1488. usage_prot_Q5FW69
   prot_pool -> prot_Q5FW69  (cytoplasm)
   Genes: Rdh16f2

1489. usage_prot_Q5FWX9
   prot_pool -> prot_Q5FWX9  (cytoplasm)
   Genes: Slc13a4

1490. usage_prot_Q5GFD5
   prot_pool -> prot_Q5GFD5  (cytoplasm)
   Genes: Hs3st6

1491. usage_prot_Q5GIG6
   prot_pool -> prot_Q5GIG6  (cytoplasm)
   Genes: Tnni3k

1492. usage_prot_Q5I0T9
   prot_pool -> prot_Q5I0T9  (cytoplasm)
   Genes: Gnmt

1493. usage_prot_Q5JCT0
   prot_pool -> prot_Q5JCT0  (cytoplasm)
   Genes: Gcnt3

1494. usage_prot_Q5M9N4
   prot_pool -> prot_Q5M9N4  (cytoplasm)
   Genes: Pigh

1495. usage_prot_Q5MCM0
   prot_pool -> prot_Q5MCM0  (cytoplasm)
   Genes: mt-Nd4l

1496. usage_prot_Q5NC80
   prot_pool -> prot_Q5NC80  (cytoplasm)
   Genes: Nme1

1497. usage_prot_Q5NCI4
   prot_pool -> prot_Q5NCI4  (cytoplasm)
   Genes: Pgam2

1498. usage_prot_Q5NCJ9
   prot_pool -> prot_Q5NCJ9  (cytoplasm)
   Genes: Uqcr10

1499. usage_prot_Q5NCM1
   prot_pool -> prot_Q5NCM1  (cytoplasm)
   Genes: Slc17a4

1500. usage_prot_Q5NCY3
   prot_pool -> prot_Q5NCY3  (cytoplasm)
   Genes: Cyb5d1

1501. usage_prot_Q5ND23
   prot_pool -> prot_Q5ND23  (cytoplasm)
   Genes: Slc43a2

1502. usage_prot_Q5SDA5
   prot_pool -> prot_Q5SDA5  (cytoplasm)
   Genes: Gucy2f

1503. usage_prot_Q5SUC8
   prot_pool -> prot_Q5SUC8  (cytoplasm)
   Genes: Upp1

1504. usage_prot_Q5SWZ9
   prot_pool -> prot_Q5SWZ9  (cytoplasm)
   Genes: Pld6

1505. usage_prot_Q5SX19
   prot_pool -> prot_Q5SX19  (cytoplasm)
   Genes: Pigl

1506. usage_prot_Q5SX53
   prot_pool -> prot_Q5SX53  (cytoplasm)
   Genes: Slc25a11

1507. usage_prot_Q5SZA1
   prot_pool -> prot_Q5SZA1  (cytoplasm)
   Genes: Slc17a2

1508. usage_prot_Q5U5V2
   prot_pool -> prot_Q5U5V2  (cytoplasm)
   Genes: Hykk

1509. usage_prot_Q5UBE7
   prot_pool -> prot_Q5UBE7  (cytoplasm)
   Genes: Slc6a4

1510. usage_prot_Q60597
   prot_pool -> prot_Q60597  (cytoplasm)
   Genes: Ogdh

1511. usage_prot_Q60738
   prot_pool -> prot_Q60738  (cytoplasm)
   Genes: Slc30a1

1512. usage_prot_Q60I30
   prot_pool -> prot_Q60I30  (cytoplasm)
   Genes: Itpa

1513. usage_prot_Q61150
   prot_pool -> prot_Q61150  (cytoplasm)
   Genes: Gucy2c

1514. usage_prot_Q61171
   prot_pool -> prot_Q61171  (cytoplasm)
   Genes: Prdx2

1515. usage_prot_Q61176
   prot_pool -> prot_Q61176  (cytoplasm)
   Genes: Arg1

1516. usage_prot_Q61327
   prot_pool -> prot_Q61327  (cytoplasm)
   Genes: Slc6a3

1517. usage_prot_Q61420
   prot_pool -> prot_Q61420  (cytoplasm)
   Genes: Slc35a1

1518. usage_prot_Q61425
   prot_pool -> prot_Q61425  (cytoplasm)
   Genes: Hadh

1519. usage_prot_Q61469
   prot_pool -> prot_Q61469  (cytoplasm)
   Genes: Plpp1

1520. usage_prot_Q61481
   prot_pool -> prot_Q61481  (cytoplasm)
   Genes: Pde1a

1521. usage_prot_Q61503
   prot_pool -> prot_Q61503  (cytoplasm)
   Genes: Nt5e

1522. usage_prot_Q61607
   prot_pool -> prot_Q61607  (cytoplasm)
   Genes: Slc2a3

1523. usage_prot_Q61609
   prot_pool -> prot_Q61609  (cytoplasm)
   Genes: Slc20a1

1524. usage_prot_Q61694
   prot_pool -> prot_Q61694  (cytoplasm)
   Genes: Hsd3b5

1525. usage_prot_Q61829
   prot_pool -> prot_Q61829  (cytoplasm)
   Genes: Me1

1526. usage_prot_Q61907
   prot_pool -> prot_Q61907  (cytoplasm)
   Genes: Pemt

1527. usage_prot_Q61983
   prot_pool -> prot_Q61983  (cytoplasm)
   Genes: Slc17a1

1528. usage_prot_Q62148
   prot_pool -> prot_Q62148  (cytoplasm)
   Genes: Aldh1a2

1529. usage_prot_Q62371
   prot_pool -> prot_Q62371  (cytoplasm)
   Genes: Tkt

1530. usage_prot_Q63880
   prot_pool -> prot_Q63880  (cytoplasm)
   Genes: Ces3a

1531. usage_prot_Q63886
   prot_pool -> prot_Q63886  (cytoplasm)
   Genes: Ugt1a1

1532. usage_prot_Q64143
   prot_pool -> prot_Q64143  (cytoplasm)
   Genes: Pik3r3

1533. usage_prot_Q64237
   prot_pool -> prot_Q64237  (cytoplasm)
   Genes: Dbh

1534. usage_prot_Q64285
   prot_pool -> prot_Q64285  (cytoplasm)
   Genes: Cel

1535. usage_prot_Q64338
   prot_pool -> prot_Q64338  (cytoplasm)
   Genes: Pde1c

1536. usage_prot_Q64442
   prot_pool -> prot_Q64442  (cytoplasm)
   Genes: Sord

1537. usage_prot_Q64458
   prot_pool -> prot_Q64458  (cytoplasm)
   Genes: Cyp2c29

1538. usage_prot_Q64516
   prot_pool -> prot_Q64516  (cytoplasm)
   Genes: Gk

1539. usage_prot_Q64676
   prot_pool -> prot_Q64676  (cytoplasm)
   Genes: Ugt8a

1540. usage_prot_Q66JT7
   prot_pool -> prot_Q66JT7  (cytoplasm)
   Genes: Coq2

1541. usage_prot_Q66L40
   prot_pool -> prot_Q66L40  (cytoplasm)
   Genes: Slc18a2

1542. usage_prot_Q673U1
   prot_pool -> prot_Q673U1  (cytoplasm)
   Genes: Hs3st2

1543. usage_prot_Q67BT3
   prot_pool -> prot_Q67BT3  (cytoplasm)
   Genes: Slc13a5

1544. usage_prot_Q68EG4
   prot_pool -> prot_Q68EG4  (cytoplasm)
   Genes: Slc4a3

1545. usage_prot_Q6A152
   prot_pool -> prot_Q6A152  (cytoplasm)
   Genes: Cyp4x1

1546. usage_prot_Q6A4L0
   prot_pool -> prot_Q6A4L0  (cytoplasm)
   Genes: Slc22a13

1547. usage_prot_Q6AW46
   prot_pool -> prot_Q6AW46  (cytoplasm)
   Genes: Ces5a

1548. usage_prot_Q6AXH0
   prot_pool -> prot_Q6AXH0  (cytoplasm)
   Genes: Pla2g3

1549. Formation of 2-Linoleoylglycerophosphoethanolamine by Phospholipase A2 (PE2LINL_HSPLA2_EXP_3)
   Water + Phosphatidylethanolamine + 29.1941 prot_Q6AXH0 -> R Total 2 Position + Proton + 2-Linoleoylglycerophosphoethanolamine  (cytoplasm)
   Genes: Pla2g3

1550. usage_prot_Q6GRA7
   prot_pool -> prot_Q6GRA7  (cytoplasm)
   Genes: Dtymk

1551. usage_prot_Q6GTI0
   prot_pool -> prot_Q6GTI0  (cytoplasm)
   Genes: St6galnac5

1552. usage_prot_Q6GTW1
   prot_pool -> prot_Q6GTW1  (cytoplasm)
   Genes: Pla2g5

1553. Formation of 2-Linoleoylglycerophosphoethanolamine by Phospholipase A2 (PE2LINL_HSPLA2_EXP_6)
   Water + Phosphatidylethanolamine + 8.21316 prot_Q6GTW1 -> R Total 2 Position + Proton + 2-Linoleoylglycerophosphoethanolamine  (cytoplasm)
   Genes: Pla2g5

1554. usage_prot_Q6LE83
   prot_pool -> prot_Q6LE83  (cytoplasm)
   Genes: Gck

1555. usage_prot_Q6NSQ9
   prot_pool -> prot_Q6NSQ9  (cytoplasm)
   Genes: G6pc3

1556. usage_prot_Q6NVF0
   prot_pool -> prot_Q6NVF0  (cytoplasm)
   Genes: Ocrl

1557. usage_prot_Q6NWV5
   prot_pool -> prot_Q6NWV5  (cytoplasm)
   Genes: Pgam1

1558. usage_prot_Q6P1Z8
   prot_pool -> prot_Q6P1Z8  (cytoplasm)
   Genes: Slc1a1

1559. usage_prot_Q6P2K2
   prot_pool -> prot_Q6P2K2  (cytoplasm)
   Genes: Acot2

1560. usage_prot_Q6P3A8
   prot_pool -> prot_Q6P3A8  (cytoplasm)
   Genes: Bckdhb

1561. usage_prot_Q6P6H9
   prot_pool -> prot_Q6P6H9  (cytoplasm)
   Genes: Pde6b

1562. usage_prot_Q6P6P5
   prot_pool -> prot_Q6P6P5  (cytoplasm)
   Genes: Slc12a6

1563. usage_prot_Q6P8J7
   prot_pool -> prot_Q6P8J7  (cytoplasm)
   Genes: Ckmt2

1564. usage_prot_Q6P8V7
   prot_pool -> prot_Q6P8V7  (cytoplasm)
   Genes: Plpbp

1565. usage_prot_Q6P9Q7
   prot_pool -> prot_Q6P9Q7  (cytoplasm)
   Genes: Aldh4a1

1566. usage_prot_Q6PB48
   prot_pool -> prot_Q6PB48  (cytoplasm)
   Genes: Pi4kb

1567. usage_prot_Q6PD10
   prot_pool -> prot_Q6PD10  (cytoplasm)
   Genes: Ip6k1

1568. usage_prot_Q6PD20
   prot_pool -> prot_Q6PD20  (cytoplasm)
   Genes: Mccc2

1569. usage_prot_Q6PEE3
   prot_pool -> prot_Q6PEE3  (cytoplasm)
   Genes: Rrm2b

1570. usage_prot_Q6PEM8
   prot_pool -> prot_Q6PEM8  (cytoplasm)
   Genes: Slc46a1

1571. usage_prot_Q6PER8
   prot_pool -> prot_Q6PER8  (cytoplasm)
   Genes: Myo5b

1572. usage_prot_Q6PEU9
   prot_pool -> prot_Q6PEU9  (cytoplasm)
   Genes: Gpat4

1573. usage_prot_Q6PF96
   prot_pool -> prot_Q6PF96  (cytoplasm)
   Genes: Etfdh

1574. usage_prot_Q6PGE7
   prot_pool -> prot_Q6PGE7  (cytoplasm)
   Genes: Slc6a7

1575. usage_prot_Q6Q783
   prot_pool -> prot_Q6Q783  (cytoplasm)
   Genes: Kmt5c

1576. usage_prot_Q6U7H8
   prot_pool -> prot_Q6U7H8  (cytoplasm)
   Genes: Pip5kl1

1577. usage_prot_Q6W3E0
   prot_pool -> prot_Q6W3E0  (cytoplasm)
   Genes: Scarf2

1578. usage_prot_Q6XK23
   prot_pool -> prot_Q6XK23  (cytoplasm)
   Genes: Mgam

1579. usage_prot_Q6XL46
   prot_pool -> prot_Q6XL46  (cytoplasm)
   Genes: Ugt1a9

1580. usage_prot_Q6ZQ11
   prot_pool -> prot_Q6ZQ11  (cytoplasm)
   Genes: Chsy1

1581. usage_prot_Q6ZWQ7
   prot_pool -> prot_Q6ZWQ7  (cytoplasm)
   Genes: Spcs3

1582. usage_prot_Q761V0
   prot_pool -> prot_Q761V0  (cytoplasm)
   Genes: Slc6a5

1583. usage_prot_Q762C4
   prot_pool -> prot_Q762C4  (cytoplasm)
   Genes: Ganc

1584. usage_prot_Q762D5
   prot_pool -> prot_Q762D5  (cytoplasm)
   Genes: Slc35d2

1585. usage_prot_Q765H6
   prot_pool -> prot_Q765H6  (cytoplasm)
   Genes: Mgat5b

1586. usage_prot_Q76LB8
   prot_pool -> prot_Q76LB8  (cytoplasm)
   Genes: Rdh9

1587. usage_prot_Q76M72
   prot_pool -> prot_Q76M72  (cytoplasm)
   Genes: Slc22a27

1588. usage_prot_Q792D1
   prot_pool -> prot_Q792D1  (cytoplasm)
   Genes: Lcat

1589. usage_prot_Q7TMW5
   prot_pool -> prot_Q7TMW5  (cytoplasm)
   Genes: Hdc

1590. usage_prot_Q7TNC9
   prot_pool -> prot_Q7TNC9  (cytoplasm)
   Genes: Inpp5a

1591. usage_prot_Q7TND9
   prot_pool -> prot_Q7TND9  (cytoplasm)
   Genes: Dbt

1592. usage_prot_Q7TNG8
   prot_pool -> prot_Q7TNG8  (cytoplasm)
   Genes: Ldhd

1593. usage_prot_Q7TPN3
   prot_pool -> prot_Q7TPN3  (cytoplasm)
   Genes: Pigv

1594. usage_prot_Q7TPW4
   prot_pool -> prot_Q7TPW4  (cytoplasm)
   Genes: Alppl2

1595. usage_prot_Q7TPW6
   prot_pool -> prot_Q7TPW6  (cytoplasm)
   Genes: Slc25a20

1596. usage_prot_Q7TPZ8
   prot_pool -> prot_Q7TPZ8  (cytoplasm)
   Genes: Cpa1

1597. usage_prot_Q7TQ54
   prot_pool -> prot_Q7TQ54  (cytoplasm)
   Genes: Lipe

1598. usage_prot_Q7TQA3
   prot_pool -> prot_Q7TQA3  (cytoplasm)
   Genes: Sdr16c5

1599. usage_prot_Q7TQH6
   prot_pool -> prot_Q7TQH6  (cytoplasm)
   Genes: Slc1a7

1600. usage_prot_Q7TS72
   prot_pool -> prot_Q7TS72  (cytoplasm)
   Genes: Itpkc

1601. usage_prot_Q80SU6
   prot_pool -> prot_Q80SU6  (cytoplasm)
   Genes: Slc34a3

1602. usage_prot_Q80TA1
   prot_pool -> prot_Q80TA1  (cytoplasm)
   Genes: Selenoi

1603. usage_prot_Q80U24
   prot_pool -> prot_Q80U24  (cytoplasm)
   Genes: Mtmr3

1604. usage_prot_Q80U60
   prot_pool -> prot_Q80U60  (cytoplasm)
   Genes: Pxdn

1605. usage_prot_Q80UG1
   prot_pool -> prot_Q80UG1  (cytoplasm)
   Genes: Fads6

1606. usage_prot_Q80UJ9
   prot_pool -> prot_Q80UJ9  (cytoplasm)
   Genes: Setmar

1607. usage_prot_Q80UL3
   prot_pool -> prot_Q80UL3  (cytoplasm)
   Genes: Galk1

1608. usage_prot_Q80UP8
   prot_pool -> prot_Q80UP8  (cytoplasm)
   Genes: Slc20a2

1609. usage_prot_Q80US6
   prot_pool -> prot_Q80US6  (cytoplasm)
   Genes: Dck

1610. usage_prot_Q80UW0
   prot_pool -> prot_Q80UW0  (cytoplasm)
   Genes: Hs6st2

1611. usage_prot_Q80V72
   prot_pool -> prot_Q80V72  (cytoplasm)
   Genes: Ip6k2

1612. usage_prot_Q80VA0
   prot_pool -> prot_Q80VA0  (cytoplasm)
   Genes: Galnt7

1613. usage_prot_Q80W40
   prot_pool -> prot_Q80W40  (cytoplasm)
   Genes: Acsm4

1614. usage_prot_Q80W94
   prot_pool -> prot_Q80W94  (cytoplasm)
   Genes: Mogat2

1615. usage_prot_Q80WK2
   prot_pool -> prot_Q80WK2  (cytoplasm)
   Genes: Slc51b

1616. usage_prot_Q80WR8
   prot_pool -> prot_Q80WR8  (cytoplasm)
   Genes: Entpd4b

1617. usage_prot_Q80WV3
   prot_pool -> prot_Q80WV3  (cytoplasm)
   Genes: Chst2

1618. usage_prot_Q80X89
   prot_pool -> prot_Q80X89  (cytoplasm)
   Genes: Ugt2a1

1619. usage_prot_Q80XJ6
   prot_pool -> prot_Q80XJ6  (cytoplasm)
   Genes: Slc25a19

1620. usage_prot_Q80XU6
   prot_pool -> prot_Q80XU6  (cytoplasm)
   Genes: Ogt

1621. usage_prot_Q80Y60
   prot_pool -> prot_Q80Y60  (cytoplasm)
   Genes: Dgkd

1622. usage_prot_Q80ZD3
   prot_pool -> prot_Q80ZD3  (cytoplasm)
   Genes: Slc26a11

1623. usage_prot_Q80ZW1
   prot_pool -> prot_Q80ZW1  (cytoplasm)
   Genes: Pld2

1624. usage_prot_Q810K3
   prot_pool -> prot_Q810K3  (cytoplasm)
   Genes: Sgpp2

1625. usage_prot_Q810M3
   prot_pool -> prot_Q810M3  (cytoplasm)
   Genes: Alox5

1626. usage_prot_Q810T7
   prot_pool -> prot_Q810T7  (cytoplasm)
   Genes: Slc22a30

1627. usage_prot_Q811Q9
   prot_pool -> prot_Q811Q9  (cytoplasm)
   Genes: Pcyt1b

1628. usage_prot_Q8BFW6
   prot_pool -> prot_Q8BFW6  (cytoplasm)
   Genes: Entpd3

1629. usage_prot_Q8BFZ6
   prot_pool -> prot_Q8BFZ6  (cytoplasm)
   Genes: Idi2

1630. usage_prot_Q8BG07
   prot_pool -> prot_Q8BG07  (cytoplasm)
   Genes: Pld4

1631. usage_prot_Q8BG15
   prot_pool -> prot_Q8BG15  (cytoplasm)
   Genes: Ctdspl2

1632. usage_prot_Q8BG54
   prot_pool -> prot_Q8BG54  (cytoplasm)
   Genes: Sptlc3

1633. usage_prot_Q8BGB7
   prot_pool -> prot_Q8BGB7  (cytoplasm)
   Genes: Enoph1

1634. usage_prot_Q8BGT5
   prot_pool -> prot_Q8BGT5  (cytoplasm)
   Genes: Gpt2

1635. usage_prot_Q8BGY6
   prot_pool -> prot_Q8BGY6  (cytoplasm)
   Genes: B3gnt5

1636. usage_prot_Q8BH59
   prot_pool -> prot_Q8BH59  (cytoplasm)
   Genes: Slc25a12

1637. usage_prot_Q8BH95
   prot_pool -> prot_Q8BH95  (cytoplasm)
   Genes: Echs1

1638. usage_prot_Q8BH98
   prot_pool -> prot_Q8BH98  (cytoplasm)
   Genes: Mboat1

1639. usage_prot_Q8BHK3
   prot_pool -> prot_Q8BHK3  (cytoplasm)
   Genes: Slc36a2

1640. usage_prot_Q8BHT6
   prot_pool -> prot_Q8BHT6  (cytoplasm)
   Genes: B3glct

1641. usage_prot_Q8BIG7
   prot_pool -> prot_Q8BIG7  (cytoplasm)
   Genes: Comtd1

1642. usage_prot_Q8BIU4
   prot_pool -> prot_Q8BIU4  (cytoplasm)
   Genes: Abcc8

1643. usage_prot_Q8BJ62
   prot_pool -> prot_Q8BJ62  (cytoplasm)
   Genes: Pde5a

1644. usage_prot_Q8BJ64
   prot_pool -> prot_Q8BJ64  (cytoplasm)
   Genes: Chdh

1645. usage_prot_Q8BJQ7
   prot_pool -> prot_Q8BJQ7  (cytoplasm)
   Genes: Gldc

1646. usage_prot_Q8BJQ9
   prot_pool -> prot_Q8BJQ9  (cytoplasm)
   Genes: Csgalnact1

1647. usage_prot_Q8BJT5
   prot_pool -> prot_Q8BJT5  (cytoplasm)
   Genes: Acadm

1648. usage_prot_Q8BK42
   prot_pool -> prot_Q8BK42  (cytoplasm)
   Genes: Dgkq

1649. usage_prot_Q8BKN6
   prot_pool -> prot_Q8BKN6  (cytoplasm)
   Genes: Hs3st3a1

1650. usage_prot_Q8BKW3
   prot_pool -> prot_Q8BKW3  (cytoplasm)
   Genes: Slc18a1

1651. usage_prot_Q8BKY7
   prot_pool -> prot_Q8BKY7  (cytoplasm)
   Genes: Dgkb

1652. usage_prot_Q8BL03
   prot_pool -> prot_Q8BL03  (cytoplasm)
   Genes: Slc25a29

1653. usage_prot_Q8BLG5
   prot_pool -> prot_Q8BLG5  (cytoplasm)
   Genes: Poglut1

1654. usage_prot_Q8BLV3
   prot_pool -> prot_Q8BLV3  (cytoplasm)
   Genes: Slc9a7

1655. usage_prot_Q8BMC1
   prot_pool -> prot_Q8BMC1  (cytoplasm)
   Genes: Atp6v1g3

1656. usage_prot_Q8BMF4
   prot_pool -> prot_Q8BMF4  (cytoplasm)
   Genes: Dlat

1657. usage_prot_Q8BMS1
   prot_pool -> prot_Q8BMS1  (cytoplasm)
   Genes: Hadha

1658. usage_prot_Q8BMX0
   prot_pool -> prot_Q8BMX0  (cytoplasm)
   Genes: Galk2

1659. usage_prot_Q8BN82
   prot_pool -> prot_Q8BN82  (cytoplasm)
   Genes: Slc17a5

1660. usage_prot_Q8BP40
   prot_pool -> prot_Q8BP40  (cytoplasm)
   Genes: Acp6

1661. usage_prot_Q8BPY1
   prot_pool -> prot_Q8BPY1  (cytoplasm)
   Genes: Abca1

1662. usage_prot_Q8BQV8
   prot_pool -> prot_Q8BQV8  (cytoplasm)
   Genes: Sult4a1

1663. usage_prot_Q8BRY0
   prot_pool -> prot_Q8BRY0  (cytoplasm)
   Genes: Cyp1b1

1664. usage_prot_Q8BSL4
   prot_pool -> prot_Q8BSL4  (cytoplasm)
   Genes: Hs3st5

1665. usage_prot_Q8BSM7
   prot_pool -> prot_Q8BSM7  (cytoplasm)
   Genes: Slc43a1

1666. usage_prot_Q8BSX3
   prot_pool -> prot_Q8BSX3  (cytoplasm)
   Genes: Pck1

1667. usage_prot_Q8BTM5
   prot_pool -> prot_Q8BTM5  (cytoplasm)
   Genes: Slc2a1